One subsystem of Path2Models BMID000000141424, a genome-scale metabolic model of Stigmatella aurantiaca (strain DW4/3-1): 26 reactions and 25 genes.
The model assigns no subsystems; reactions are grouped by the KEGG pathway of their KEGG reaction, so a group may be only a fragment of its pathway. Arrows are two-way because the pipeline did not curate directions.

1. myristoyl-CoA:acetylCoA C-myristoyltransferase, EC 2.3.1.155, 2.3.1.16, 2.3.1.9
   CoA + 3-oxopalmitoyl-CoA(4-) <-> acetyl-CoA(4-) + myristoyl-CoA(4-)  (intracellular)
   Genes: STAUR_6551 or STAUR_5906 or STAUR_6082

2. Lauroyl-CoA:acetyl-CoA C-acyltransferase, EC 2.3.1.155, 2.3.1.16, 2.3.1.9
   CoA + 3-oxotetradecanoyl-CoA <-> acetyl-CoA(4-) + lauroyl-CoA(4-)  (intracellular)
   Genes: STAUR_6551 or STAUR_5906 or STAUR_6082

3. Decanoyl-CoA:acetyl-CoA C-acyltransferase, EC 2.3.1.155, 2.3.1.16, 2.3.1.9
   CoA + 3-oxolauroyl-CoA <-> acetyl-CoA(4-) + decanoyl-CoA  (intracellular)
   Genes: STAUR_6551 or STAUR_5906 or STAUR_6082

4. Octanoyl-CoA:acetyl-CoA C-acyltransferase, EC 2.3.1.155, 2.3.1.16, 2.3.1.9
   CoA + 3-oxodecanoyl-CoA <-> acetyl-CoA(4-) + octanoyl-CoA(4-)  (intracellular)
   Genes: STAUR_6551 or STAUR_5906 or STAUR_6082

5. Hexanoyl-CoA:acetyl-CoA C-acyltransferase, EC 2.3.1.155, 2.3.1.16, 2.3.1.9
   CoA + 3-oxooctanoyl-CoA <-> acetyl-CoA(4-) + hexanoyl-CoA  (intracellular)
   Genes: STAUR_6551 or STAUR_5906 or STAUR_6082

6. butanoyl-CoA:acetyl-CoA C-butanoyltransferase, EC 2.3.1.155, 2.3.1.16, 2.3.1.9
   CoA + 3-oxohexanoyl-CoA <-> acetyl-CoA(4-) + butanoyl-CoA  (intracellular)
   Genes: STAUR_6551 or STAUR_2080 or STAUR_4335 or STAUR_5906 or STAUR_6082

7. Acyl-CoA:acetyl-CoA C-acyltransferase, EC 2.3.1.16
   CoA + 3-oxo-fatty acyl-CoA <-> acetyl-CoA(4-) + acyl-CoA  (intracellular)
   Genes: STAUR_6551

8. trans-Hex-2-enoyl-CoA reductase, EC 1.3.1.38, 1.3.1.8
   H(+) + NADPH + trans-hex-2-enoyl-CoA <-> NADP(+) + hexanoyl-CoA  (intracellular)
   Genes: STAUR_4348 or STAUR_6588 or STAUR_7169 or STAUR_7453

9. hexadecanoyl-CoA:NADP+ trans-2-oxidoreductase, EC 1.3.1.38, 1.3.1.8
   H(+) + (E)-hexadec-2-enoyl-CoA + NADPH <-> NADP(+) + palmitoyl-CoA  (intracellular)
   Genes: STAUR_6588 or STAUR_7169

10. trans-Tetradec-2-enoyl-CoA reductase, EC 1.3.1.38, 1.3.1.8
   H(+) + NADPH + trans-tetradec-2-enoyl-CoA <-> myristoyl-CoA(4-) + NADP(+)  (intracellular)
   Genes: STAUR_6588 or STAUR_7169

11. trans-Dodec-2-enoyl-CoA reductase, EC 1.3.1.38, 1.3.1.8
   H(+) + NADPH + trans-dodec-2-enoyl-CoA(4-) <-> lauroyl-CoA(4-) + NADP(+)  (intracellular)
   Genes: STAUR_6588 or STAUR_7169

12. trans-Dec-2-enoyl-CoA reductase, EC 1.3.1.38, 1.3.1.8
   H(+) + trans-dec-2-enoyl-CoA + NADPH <-> decanoyl-CoA + NADP(+)  (intracellular)
   Genes: STAUR_6588 or STAUR_7169

13. trans-Oct-2-enoyl-CoA reductase, EC 1.3.1.38, 1.3.1.8
   H(+) + NADPH + trans-oct-2-enoyl-CoA <-> octanoyl-CoA(4-) + NADP(+)  (intracellular)
   Genes: STAUR_6588 or STAUR_7169

14. Palmitoyl-CoA hydrolase, EC 3.1.2.2, 3.1.2.22
   H2O + palmitoyl-CoA <-> H(+) + palmitate + CoA  (intracellular)
   Genes: STAUR_4533 or STAUR_2302 or STAUR_3279 or STAUR_4038 or STAUR_5152 or MetaCyc_GCZI_3323_MONOMER

15. (S)-hydroxyhexanoyl-CoA:NAD+ oxidoreductase, EC 1.1.1.211, 1.1.1.35
   H(+) + NADH(2-) + 3-oxohexanoyl-CoA <-> (S)-3-hydroxyhexanoyl-CoA + NAD(+)  (intracellular)
   Genes: STAUR_5907 or STAUR_6081

16. (S)-Hydroxyhexanoyl-CoA hydro-lyase, EC 4.2.1.-, 4.2.1.17, 4.2.1.74
   H2O + trans-hex-2-enoyl-CoA <-> (S)-3-hydroxyhexanoyl-CoA  (intracellular)
   Genes: STAUR_2900 or STAUR_4320 or STAUR_6081 or STAUR_6944

17. (S)-hydroxyoctanoyl-CoA:NAD+ oxidoreductase, EC 1.1.1.211, 1.1.1.35
   H(+) + NADH(2-) + 3-oxooctanoyl-CoA <-> (S)-3-hydroxyoctanoyl-CoA + NAD(+)  (intracellular)
   Genes: STAUR_5907 or STAUR_6081

18. (S)-Hydroxyoctanoyl-CoA hydro-lyase, EC 4.2.1.17, 4.2.1.74
   H2O + trans-oct-2-enoyl-CoA <-> (S)-3-hydroxyoctanoyl-CoA  (intracellular)
   Genes: STAUR_2900 or STAUR_4320 or STAUR_6081 or STAUR_6944

19. (S)-hydroxydecanoyl-CoA:NAD+ oxidoreductase, EC 1.1.1.211, 1.1.1.35
   H(+) + NADH(2-) + 3-oxodecanoyl-CoA <-> (S)-3-hydroxydecanoyl-CoA + NAD(+)  (intracellular)
   Genes: STAUR_5907 or STAUR_6081

20. (S)-Hydroxydecanoyl-CoA hydro-lyase, EC 4.2.1.17, 4.2.1.74
   H2O + trans-dec-2-enoyl-CoA <-> (S)-3-hydroxydecanoyl-CoA  (intracellular)
   Genes: STAUR_2900 or STAUR_4320 or STAUR_6081 or STAUR_6944 or MetaCyc_GCZI_626_MONOMER or MetaCyc_GCZI_2369_MONOMER or MetaCyc_GCZI_3464_MONOMER or MetaCyc_GCZI_4320_MONOMER or MetaCyc_GCZI_6944_MONOMER

21. (S)-3-hydroxydodecanoyl-CoA:NAD+ oxidoreductase, EC 1.1.1.211, 1.1.1.35
   H(+) + NADH(2-) + 3-oxolauroyl-CoA <-> (S)-3-hydroxylauroyl-CoA + NAD(+)  (intracellular)
   Genes: STAUR_5907 or STAUR_6081

22. (S)-3-Hydroxydodecanoyl-CoA hydro-lyase, EC 4.2.1.17, 4.2.1.74
   H2O + trans-dodec-2-enoyl-CoA(4-) <-> (S)-3-hydroxylauroyl-CoA  (intracellular)
   Genes: STAUR_2900 or STAUR_4320 or STAUR_6081 or STAUR_6944

23. (S)-3-Hydroxytetradecanoyl-CoA:NAD+ oxidoreductase, EC 1.1.1.211, 1.1.1.35
   H(+) + NADH(2-) + 3-oxotetradecanoyl-CoA <-> (S)-3-hydroxytetradecanoyl-CoA + NAD(+)  (intracellular)
   Genes: STAUR_5907 or STAUR_6081

24. (S)-3-Hydroxytetradecanoyl-CoA hydro-lyase, EC 4.2.1.17, 4.2.1.74
   H2O + trans-tetradec-2-enoyl-CoA <-> (S)-3-hydroxytetradecanoyl-CoA  (intracellular)
   Genes: STAUR_2900 or STAUR_4320 or STAUR_6081 or STAUR_6944

25. (S)-3-Hydroxyhexadecanoyl-CoA:NAD+ oxidoreductase, EC 1.1.1.211, 1.1.1.35
   H(+) + NADH(2-) + 3-oxopalmitoyl-CoA(4-) <-> NAD(+) + (S)-3-hydroxypalmitoyl-CoA  (intracellular)
   Genes: STAUR_5907 or STAUR_6081

26. (S)-3-Hydroxyhexadecanoyl-CoA hydro-lyase, EC 4.2.1.17, 4.2.1.74
   H2O + (E)-hexadec-2-enoyl-CoA <-> (S)-3-hydroxypalmitoyl-CoA  (intracellular)
   Genes: STAUR_2900 or STAUR_4320 or STAUR_6081 or STAUR_6944

Subsystem: Fatty acid elongation